One subsystem of blankName (saracardoso/Metabolic_Models), a genome-scale metabolic model of Homo sapiens: 27 reactions and 12 genes.

1. MAR04160, EC 3.5.4.16
   GTP + H2O => 6-[(1S,2R)-1,2-dihydroxy-3-triphosphooxypropyl]-7,8-dihydropterin + formate + H+  (cytosol)
   Genes: GCH1
   Evidence: PMID 10727395

2. MAR04163, EC 4.2.3.12
   6-[(1S,2R)-1,2-dihydroxy-3-triphosphooxypropyl]-7,8-dihydropterin => 6-pyruvoyltetrahydropterin + triphosphate  (cytosol)
   Genes: PTS
   Evidence: PMID 7493990

3. MAR04165, EC 1.1.1.153
   6-pyruvoyltetrahydropterin + 2 H+ + 2 NADPH <=> 2 NADP+ + tetrahydrobiopterin  (cytosol)
   Genes: SPR

4. L-Tryptophan, Tetrahydrobiopterin:Oxygen Oxidoreductase (5-Hydroxylating), EC 1.14.16.4
   O2 + tetrahydrobiopterin + tryptophan => 5-hydroxy-L-tryptophan + dihydrobiopterin + H2O  (cytosol)
   Genes: TPH1 or TPH2 Closed in the default model.

5. MAR04523, EC 1.5.1.34
   dihydrobiopterin + H+ + NADPH => NADP+ + tetrahydrobiopterin  (cytosol)
   Genes: QDPR
   Evidence: PMID 7317032 Closed in the default model.

6. MAR08740
   5-methyl-THF + dihydrobiopterin => 5,10-methylene-THF + H+ + tetrahydrobiopterin  (cytosol) Closed in the default model.

7. MAR04166, EC 1.1.1.153, 1.1.1.220
   6-pyruvoyltetrahydropterin + H+ + NADPH => 6-lactoyl-5,6,7,8-tetrahydropterin + NADP+  (cytosol)
   Genes: SPR
   Evidence: PMID 1883349, 2511841 Closed in the default model.

8. MAR04167, EC 1.1.1.153
   6-lactoyl-5,6,7,8-tetrahydropterin + H+ + NADPH => NADP+ + tetrahydrobiopterin  (cytosol)
   Genes: SPR
   Evidence: PMID 1883349 Closed in the default model.

9. MAR04816, EC 3.1.3.1
   6-[(1S,2R)-1,2-dihydroxy-3-triphosphooxypropyl]-7,8-dihydropterin + 3 H2O => dihydroneopterin + 2 H+ + 3 Pi  (cytosol)
   Genes: ALPL or ALPP or ALPG or ALPI
   Evidence: PMID 1730777 Closed in the default model.

10. MAR04833, EC 3.5.4.16
   2,5-diaminopyrimidine nucleoside triphosphate + formate + H+ => formamidopyrimidine nucleoside triphosphate + H2O  (cytosol)
   Genes: GCH1
   Evidence: PMID 10727395 Closed in the default model.

11. MAR04162, EC 3.5.4.16
   GTP + H2O => 6-[(1S,2R)-1,2-dihydroxy-3-triphosphooxypropyl]-7,8-dihydropterin + formate + H+  (nucleus)
   Genes: GCH1
   Evidence: PMID 10727395

12. MAR08738, EC 4.2.3.12
   6-[(1S,2R)-1,2-dihydroxy-3-triphosphooxypropyl]-7,8-dihydropterin => 6-pyruvoyltetrahydropterin + triphosphate  (nucleus)
   Genes: PTS

13. MAR08739, EC 1.1.1.153
   6-pyruvoyltetrahydropterin + 2 H+ + 2 NADPH => 2 NADP+ + tetrahydrobiopterin  (nucleus)
   Genes: SPR

14. MAR04834, EC 3.5.4.16
   2,5-diaminopyrimidine nucleoside triphosphate + formate + H+ => formamidopyrimidine nucleoside triphosphate + H2O  (nucleus)
   Genes: GCH1
   Evidence: PMID 10727395 Closed in the default model.

15. MAR04169, EC 3.5.4.16
   GTP + H2O => formamidopyrimidine nucleoside triphosphate  (cytosol)
   Genes: GCH1
   Evidence: PMID 10727395 Closed in the default model.

16. MAR04170, EC 3.5.4.16
   GTP + H2O => formamidopyrimidine nucleoside triphosphate  (nucleus)
   Genes: GCH1
   Evidence: PMID 10727395 Closed in the default model.

17. MAR04539, EC 4.2.1.96
   4alpha-hydroxytetrahydrobiopterin <=> H2O + O2-4a-cyclic-tetrahydrobiopterin  (cytosol)
   Genes: PCBD2 or PCBD1
   Evidence: PMID 10727395, 8921004, 10727395, 10727395, 10727395

18. MAR04541, EC 4.2.1.96
   O2-4a-cyclic-tetrahydrobiopterin <=> quinonoid dihydrobiopterin  (cytosol)
   Genes: PCBD2 or PCBD1

19. MAR04543, EC 4.2.1.96
   4alpha-hydroxytetrahydrobiopterin <=> H2O + quinonoid dihydrobiopterin  (cytosol)
   Genes: PCBD2 or PCBD1
   Evidence: PMID 1988938, 1355046, 10727395

20. MAR04540, EC 4.2.1.96
   4alpha-hydroxytetrahydrobiopterin <=> H2O + O2-4a-cyclic-tetrahydrobiopterin  (nucleus)
   Genes: PCBD2 or PCBD1
   Evidence: PMID 10727395, 8921004, 10727395, 10727395, 10727395

21. MAR04542, EC 4.2.1.96
   O2-4a-cyclic-tetrahydrobiopterin <=> quinonoid dihydrobiopterin  (nucleus)
   Genes: PCBD2 or PCBD1
   Evidence: PMID 8921004

22. MAR04544, EC 4.2.1.96
   4alpha-hydroxytetrahydrobiopterin <=> H2O + quinonoid dihydrobiopterin  (nucleus)
   Genes: PCBD2 or PCBD1
   Evidence: PMID 1988938, 1355046, 10727395

23. MAR04817, EC 3.5.4.16
   2,5-diamino-6-(5-triphosphoryl-3,4-trihydroxy-2-oxopentyl)-amino-4-oxopyrimidine => 6-[(1S,2R)-1,2-dihydroxy-3-triphosphooxypropyl]-7,8-dihydropterin + H2O  (cytosol)
   Genes: GCH1
   Evidence: PMID 10727395 Closed in the default model.

24. MAR04818, EC 3.5.4.16
   2,5-diamino-6-(5-triphosphoryl-3,4-trihydroxy-2-oxopentyl)-amino-4-oxopyrimidine => 6-[(1S,2R)-1,2-dihydroxy-3-triphosphooxypropyl]-7,8-dihydropterin + H2O  (nucleus)
   Genes: GCH1
   Evidence: PMID 10727395 Closed in the default model.

25. MAR04835, EC 3.5.4.16
   2,5-diamino-6-(5-triphosphoryl-3,4-trihydroxy-2-oxopentyl)-amino-4-oxopyrimidine => 2,5-diaminopyrimidine nucleoside triphosphate  (cytosol)
   Genes: GCH1
   Evidence: PMID 10727395 Closed in the default model.

26. MAR04836, EC 3.5.4.16
   2,5-diamino-6-(5-triphosphoryl-3,4-trihydroxy-2-oxopentyl)-amino-4-oxopyrimidine => 2,5-diaminopyrimidine nucleoside triphosphate  (nucleus)
   Genes: GCH1
   Evidence: PMID 10727395 Closed in the default model.

27. MAR08538, EC 4.2.1.96
   4alpha-hydroxytetrahydrobiopterin => dihydrobiopterin + H2O  (cytosol)
   Genes: PCBD2 or PCBD1

Subsystem: Biopterin metabolism